One subsystem of AGORA2 Bacteroides vulgatus ERR2230095, a genome-scale metabolic model of Bacteroides vulgatus ERR2230095, version 2.01: 4 reactions and 2 genes.

1. Myo-inositol-1-phosphate isomerase, EC 5.5.1.4
   1D-myo-inositol 1-phosphate(2-) <-> D-Glucose 6-phosphate  (cytosol)
   Genes: ERR2230095.contigs.RAST.CDS.1085

2. Myo-Inositol 1-Phosphatase, EC 3.1.3.25
   H2O + 1D-myo-inositol 1-phosphate(2-) -> myo-inositol + phosphate  (cytosol)
   Genes: ERR2230095.contigs.RAST.CDS.2868

3. Myo-Inositol 3-Phosphatase, EC 3.1.3.25
   H2O + 1D-myo-inositol 3-phosphate(2-) -> myo-inositol + phosphate  (cytosol)
   Genes: ERR2230095.contigs.RAST.CDS.2868

4. Myo-Inositol 4-Phosphatase, EC 3.1.3.25
   H2O + 1D-myo-inositol 4-phosphate(2-) -> myo-inositol + phosphate  (cytosol)
   Genes: ERR2230095.contigs.RAST.CDS.2868

Subsystem: Inositol phosphate metabolism